One subsystem of Prokaryote_Universal (emmamglass/reconstructor), a genome-scale metabolic model of an organism or community that the file does not name: 20 reactions.
The model file names no subsystems; reactions are grouped by the subsystem or pathway that their identifiers have in BiGG, VMH, KEGG or MetaCyc, so a group may be only a fragment of its pathway.

reaction | equation | compartment | EC | gene rule | PMID
RXN66-101 | H2O + Nicotine <=> Formaldehyde + 2 H+ + Nornicotine | cytosol | - | - | -
RXN66-103 | H2O + Nornicotine => 5 H+ + demethylcotinine | cytosol | - | - | -
RXN66-141 | 4-(3-pyridyl)-4-hydroxybutyric acid => 2 H+ + 3-Succinoylpyridine | cytosol | - | - | -
RXN66-142 | 4-(3-pyridyl)-4-hydroxybutyric acid <=> H2O + 4-(3-pyridyl)-3-butenoate | cytosol | - | - | -
RXN66-144 | 4-(3-pyridyl)-butanoate => 2 H+ + 4-(3-pyridyl)-3-butenoate | cytosol | - | - | -
RXN66-146 | O2 + Nicotine + Reduced-Flavoproteins <=> H2O + H+ + 2'-hydroxynicotine + Oxidized-Flavoproteins | cytosol | 1.14.14.1 | - | -
RXN66-146 | O2 + Nicotine + Reduced-Flavoproteins <=> H2O + H+ + 2'-hydroxynicotine + Oxidized-Flavoproteins | cytosol | 1.14.14.1 | - | -
rxn47212_c | O2 + Nicotine + Red-NADPH-Hemoprotein-Reductases <=> H2O + H+ + Flavin + 2'-hydroxynicotine | cytosol | - | - | -
rxn43479_c | O2 + Nicotine + Red-NADPH-Hemoprotein-Reductases <=> 2 H2O + H+ + Flavin + (S)-1-(methylene-11C)-2-(3-pyridinyl)pyrrolidinium | cytosol | - | - | -
RXN66-61 | Nicotine + Reduced-Flavoproteins <=> 5 H+ + (S)-1-(methylene-11C)-2-(3-pyridinyl)pyrrolidinium + Oxidized-Flavoproteins | cytosol | 1.14.14.1 | - | -
RXN66-61 | Nicotine + Reduced-Flavoproteins <=> 5 H+ + (S)-1-(methylene-11C)-2-(3-pyridinyl)pyrrolidinium + Oxidized-Flavoproteins | cytosol | 1.14.14.1 | - | -
aldehyde oxidase | H2O + O2 + (S)-1-(methylene-11C)-2-(3-pyridinyl)pyrrolidinium => H2O2 + H+ + cotinine | cytosol | 1.2.3.-, 1.2.3.1 | - | -
RXN66-147 | 1-butanone, 4-(methylamino)-1-(3-pyridinyl)- => 2'-hydroxynicotine | cytosol | - | - | -
RXN66-81 | NADPH + O2 + Nicotine <=> H2O + NADP + (S)-nicotine N1'-oxide | cytosol | 1.14.13.8 | - | -
RXN66-81 | NADPH + O2 + Nicotine <=> H2O + NADP + (S)-nicotine N1'-oxide | cytosol | 1.14.13.8 | - | -
RXN66-81 | NADPH + O2 + Nicotine <=> H2O + NADP + (S)-nicotine N1'-oxide | cytosol | 1.14.13.8 | - | -
RXN66-81 | NADPH + O2 + Nicotine <=> H2O + NADP + (S)-nicotine N1'-oxide | cytosol | 1.14.13.8 | - | -
RXN66-81 | NADPH + O2 + Nicotine <=> H2O + NADP + (S)-nicotine N1'-oxide | cytosol | 1.14.13.8 | - | -
RXN66-81 | NADPH + O2 + Nicotine <=> H2O + NADP + (S)-nicotine N1'-oxide | cytosol | 1.14.13.8 | - | -
RXN66-83 | H+ + UDPglucuronate + Nicotine <=> UDP + nicotine-glucuronide | cytosol | 2.4.1.17 | - | -

Subsystem: nicotine degradation IV